One subsystem of Genome-scale model of Yarrowia lipolytica W29 (yhong075-sketch/iyali26_gem), a genome-scale metabolic model of Yarrowia lipolytica: 86 reactions and 58 genes.

1. 3',5'-cyclic-nucleotide phosphodiesterase, EC 3.1.4.17, 3.1.4.35
   H2O + 3',5'-cyclic dAMP => dAMP  (cytoplasm)
   Genes: COBRAProtein38

2. 5'-nucleotidase (dAMP), EC 3.1.3.5, 3.1.3.2, 3.1.3.31, 3.1.3.89
   H2O + dAMP => phosphate + 2'-deoxyadenosine  (cytoplasm)
   Genes: COBRAProtein871 or YALI1_C27229g

3. purine-nucleoside phosphorylase (deoxyadenosine), EC 2.4.2.1
   phosphate + 2'-deoxyadenosine <=> adenine + 2-deoxy-D-ribofuranose 1-phosphate  (cytoplasm)
   Genes: YALI1_F37714g

4. adenine phosphoribosyltransferase, EC 2.4.2.7
   adenine + PRPP + 5 H+_p+1 => AMP + diphosphate  (cytoplasm)
   Genes: COBRAProtein102

5. purine-nucleoside phosphorylase (adenosine), EC 2.4.2.1
   phosphate + adenosine <=> adenine + alpha-D-ribose 1-phosphate  (cytoplasm)
   Genes: YALI1_F37714g

6. phosphopentomutase, EC 5.4.2.2
   alpha-D-ribose 1-phosphate <=> ribose-5-phosphate  (cytoplasm)
   Genes: YALI1_E02832g or YALI1_E02616g

7. phosphoribosylpyrophosphate synthetase, EC 2.7.6.1
   ATP + ribose-5-phosphate => 5 H+_p+1 + AMP + PRPP  (cytoplasm)
   Genes: (YALI1_B01428g and COBRAProtein579) or (YALI1_B01428g and YALI1_F32363g)

8. 5'-phosphoribosylformyl glycinamidine synthetase, EC 6.3.5.3
   H2O + L-glutamine + ATP + 5'-phosphoribosyl-N-formylglycineamide + H+_p+1 => phosphate + L-glutamate + ADP + 5'-phosphoribosyl-N-formylglycineamidine  (cytoplasm)
   Genes: YALI1_F37559g

9. phopshoribosylaminoimidazole synthetase, EC 6.3.3.1, 6.3.4.13
   ATP + 5'-phosphoribosyl-N-formylglycineamidine => phosphate + ADP + 5'-phosphoribosyl-5-aminoimidazole  (cytoplasm)
   Genes: COBRAProtein556

10. phosphoribosylaminoimidazole-carboxylase, EC 4.1.1.21
   H2O + CO2 + ATP + 5'-phosphoribosyl-5-aminoimidazole => 2 H+_p+1 + phosphate + ADP + phosphoribosyl-carboxy-aminoimidazole  (cytoplasm)
   Genes: YALI1_B30090g

11. adenosylmethionine-8-amino-7-oxononanoate transaminase, EC 2.6.1.62
   8-amino-7-oxononanoate + S-adenosyl-L-methionine <=> 7,8-diaminononanoate + S-adenosyl-4-methylthio-2-oxobutanoate + H+_p+1  (cytoplasm)
   Genes: YALI1_E25585g or COBRAProtein108 or YALI1_C07360g

12. adenylosuccinate lyase (AICAR), EC 4.3.2.2
   5'-phosphoribosyl-4-(N-succinocarboxamide)-5-aminoimidazole + 2 H+_p+1 => AICAR + fumarate  (cytoplasm)
   Genes: YALI1_B22614g

13. phosphoribosylaminoimidazolecarboxamide formyltransferase, EC 2.1.2.3
   AICAR + 10-formyl-THF + 2 H+_p+1 <=> THF + phosphoribosyl-formamido-carboxamide  (cytoplasm)
   Genes: YALI1_D32209g

14. inosine monophosphate cyclohydrolase, EC 3.5.4.10
   phosphoribosyl-formamido-carboxamide + 2 H+_p+1 <=> H2O + IMP  (cytoplasm)
   Genes: YALI1_D32209g

15. 5'-nucleotidase (IMP), EC 3.1.3.5, 3.1.3.99
   H2O + IMP => phosphate + inosine  (cytoplasm)
   Genes: COBRAProtein58

16. inosine phosphorylase, EC 2.4.2.1
   phosphate + inosine <=> hypoxanthine + alpha-D-ribose 1-phosphate  (cytoplasm)
   Genes: YALI1_F37714g

17. hypoxanthine phosphoribosyltransferase (Hypoxanthine), EC 2.4.2.8
   PRPP + hypoxanthine + 5 H+_p+1 => IMP + diphosphate  (cytoplasm)
   Genes: YALI1_E19958g

18. adenylosuccinate synthase, EC 6.3.4.4
   IMP + GTP + L-aspartate => 4 H+_p+1 + phosphate + adenylo-succinate + GDP  (cytoplasm)
   Genes: COBRAProtein115

19. adenylosuccinate lyase, EC 4.3.2.2
   adenylo-succinate + 4 H+_p+1 <=> AMP + fumarate  (cytoplasm)
   Genes: YALI1_B22614g

20. Ap4A hydrolase, EC 3.6.1.41
   H2O + P(1),P(4)-bis(5'-adenosyl) tetraphosphate + 4 H+_p+1 <=> 2 ADP  (cytoplasm)
   Genes: COBRAProtein172

21. ATP adenylyltransferase
   H+_p+1 + ADP + GTP => phosphate + P1-(5'-adenosyl),P4-(5'-guanosyl) tetraphosphate  (cytoplasm)
   Genes: YALI1_F37916g

22. glycinamide ribotide transformylase, EC 2.1.2.2
   10-formyl-THF + 5-phospho-ribosyl-glycineamide + H+_p+1 => 5'-phosphoribosyl-N-formylglycineamide + THF  (cytoplasm)
   Genes: YALI1_D03865g

23. GMP synthase, EC 6.3.5.2
   H2O + L-glutamine + ATP + xanthosine-5-phosphate + 2 H+_p+1 => L-glutamate + AMP + GMP + diphosphate  (cytoplasm)
   Genes: COBRAProtein396

24. guanylate kinase, EC 2.7.4.8
   GMP + ATP <=> ADP + GDP  (cytoplasm)
   Genes: YALI1_C23511g

25. guanylate kinase (GMP:dATP), EC 2.7.4.8
   GMP + dATP <=> GDP + dADP  (cytoplasm)
   Genes: YALI1_C23511g

26. nucleoside diphosphate kinase, EC 2.7.4.6
   ATP + dADP <=> ADP + dATP  (cytoplasm)
   Genes: YALI1_F12874g

27. deoxyadenylate kinase, EC 2.7.4.3, 2.7.4.13, 2.7.4.4, 2.7.4.11
   dAMP + ATP <=> ADP + dADP  (cytoplasm)
   Genes: YALI1_F12969g or YALI1_B29895g

28. 5'-nucleotidase (GMP), EC 3.1.3.5, 3.1.3.-, 3.1.3.2
   H2O + GMP => phosphate + guanosine  (cytoplasm)
   Genes: COBRAProtein871 or YALI1_C27229g

29. gnnuc, EC 3.2.2.1, 3.2.2.8
   guanosine + H2O => D-ribose + guanine  (cytoplasm)
   Genes: YALI1_F05220g

30. guanine deaminase, EC 3.5.4.3
   H2O + guanine => ammonium + 9H-xanthine  (cytoplasm)
   Genes: COBRAProtein408

31. purine-nucleoside phosphorylase (xanthosine), EC 2.4.2.1
   phosphate + xanthosine <=> 9H-xanthine + alpha-D-ribose 1-phosphate  (cytoplasm)
   Genes: YALI1_F37714g

32. xanthine phosphoribosyltransferase, EC 2.4.2.8, 2.4.2.22
   PRPP + 9H-xanthine + 3 H+_p+1 => diphosphate + xanthosine-5-phosphate  (cytoplasm)
   Genes: YALI1_E19958g

33. 5'-nucleotidase (XMP), EC 3.1.3.5
   H2O + xanthosine-5-phosphate + 2 H+_p+1 => phosphate + xanthosine  (cytoplasm)
   Genes: COBRAProtein871 or YALI1_C27229g

34. xanthine dehydrogenase, EC 1.17.1.4, 1.1.1.204
   H2O + NAD + 9H-xanthine => NADH + urate  (cytoplasm)
   Genes: COBRAProtein973

35. urate oxidase, EC 1.7.3.3
   H2O + oxygen + urate => hydrogen peroxide + 5-hydroxyisourate  (cytoplasm)
   Genes: YALI1_F12895g

36. hydroxyisourate hydrolase, EC 3.5.2.17
   H2O + 5-hydroxyisourate => OHCU  (cytoplasm)
   Genes: YALI1_F29836g

37. OHCU decarboxylase, EC 4.1.1.97, 4.1.1.-
   OHCU <=> CO2 + allantoin  (cytoplasm)
   Genes: COBRAProtein976

38. allantoinase, EC 3.5.2.5
   H2O + allantoin <=> allantoate  (cytoplasm)
   Genes: YALI1_F30479g

39. allantoate amidinohydrolase, EC 3.5.3.4
   H2O + allantoate <=> urea + ureidoglycolic acid  (cytoplasm)
   Genes: YALI1_D22906g

40. ureidoglycolate hydrolase, EC 3.5.3.19, 4.3.2.3
   ureidoglycolic acid => glyoxylate + urea  (cytoplasm)
   Genes: YALI1_F09856g

41. guanosine phosphorylase, EC 2.4.2.1
   phosphate + guanosine <=> guanine + alpha-D-ribose 1-phosphate  (cytoplasm)
   Genes: YALI1_F37714g

42. guanine phosphoribosyltransferase, EC 2.4.2.7, 2.4.2.-, 2.4.2.8, 2.4.2.22
   PRPP + guanine + 5 H+_p+1 => GMP + diphosphate  (cytoplasm)
   Genes: YALI1_E19958g

43. purine-nucleoside phosphorylase (deoxyguanosine), EC 2.4.2.1
   phosphate + 2'-deoxyguanosine <=> 2-deoxy-D-ribofuranose 1-phosphate + guanine  (cytoplasm)
   Genes: YALI1_F37714g

44. purine-nucleoside phosphorylase (deoxyinosine), EC 2.4.2.1
   phosphate + 2'-deoxyinosine <=> 2-deoxy-D-ribofuranose 1-phosphate + hypoxanthine  (cytoplasm)
   Genes: YALI1_F37714g

45. nucleoside diphosphate kinase, EC 2.7.4.6
   ATP + dIDP <=> ADP + dITP + H+_p+1  (cytoplasm)
   Genes: YALI1_F12874g

46. phosphoribosyl amino imidazolesuccinocarbozamide synthetase
   ATP + L-aspartate + phosphoribosyl-carboxy-aminoimidazole <=> H+_p+1 + phosphate + ADP + 5'-phosphoribosyl-4-(N-succinocarboxamide)-5-aminoimidazole  (cytoplasm)
   Genes: COBRAProtein574

47. phosphoribosylpyrophosphate amidotransferase, EC 2.4.2.14
   H2O + L-glutamine + PRPP + 4 H+_p+1 => L-glutamate + diphosphate + 5-phosphoribosylamine  (cytoplasm)
   Genes: YALI1_B20153g

48. phosphoribosylglycinamidine synthetase, EC 6.3.4.13, 6.3.3.1
   ATP + L-glycine + 5-phosphoribosylamine => phosphate + ADP + 5-phospho-ribosyl-glycineamide  (cytoplasm)
   Genes: COBRAProtein556

49. glycinamide ribonucleotide transformylase, EC 2.1.2.-, 4.1.1.21
   formate + ATP + 5-phospho-ribosyl-glycineamide => phosphate + ADP + 5'-phosphoribosyl-N-formylglycineamide + H+_p+1  (cytoplasm)
   Genes: YALI1_B30090g

50. ADP-ribose ribophosphohydrolase, EC 3.6.1.13, 3.6.1.-, 3.6.1.21, 3.6.1.53
   H2O + ADP-ribose + 2 H+_p+1 => AMP + ribose-5-phosphate  (cytoplasm)
   Genes: YALI1_F33579g

51. 2'-Deoxyinosine-5'-triphosphate pyrophosphohydrolase, EC 3.6.1.19, 3.6.1.66
   H2O + dITP => H+_p+1 + diphosphate + 2'-deoxyinosine-5-phosphate  (cytoplasm)
   Genes: COBRAProtein966

52. IMP dehydrogenase, EC 1.1.1.205
   H2O + IMP + NAD => 2 H+_p+1 + NADH + xanthosine-5-phosphate  (cytoplasm)
   Genes: YALI1_D27148g

53. 3',5'-cyclic-nucleotide phosphodiesterase, EC 3.1.4.17, 3.1.4.35
   H2O + 3',5'-cyclic IMP => IMP  (cytoplasm)
   Genes: COBRAProtein38

54. 3',5'-cyclic-nucleotide phosphodiesterase, EC 3.1.4.17, 3.1.4.35
   H2O + 3',5'-cyclic CMP => CMP  (cytoplasm)
   Genes: COBRAProtein38

55. adenosine monophosphate deaminase, EC 3.5.4.6, 3.5.4.17
   H2O + AMP => ammonium + IMP  (cytoplasm)
   Genes: COBRAProtein104

56. adenylate cyclase, EC 4.6.1.1
   ATP => 3',5'-cyclic AMP + diphosphate  (cytoplasm)
   Genes: YALI1_B24424g

57. 3',5'-cyclic-nucleotide phosphodiesterase, EC 3.1.4.17, 3.1.4.35
   H2O + 3',5'-cyclic AMP => AMP  (cytoplasm)
   Genes: YALI1_E38561g or COBRAProtein38

58. adenylate kinase, EC 2.7.4.3
   AMP + ATP <=> 2 ADP  (cytoplasm)
   Genes: COBRAProtein112 or YALI1_B29895g

59. adenylate kinase, EC 2.7.4.10
   ATP + AMP <=> 2 ADP  (mitochondria)
   Genes: YALI1_F33951g

60. adenylate kinase (GTP), EC 2.7.4.10
   AMP + GTP <=> ADP + GDP  (mitochondria)
   Genes: YALI1_F33951g

61. ATP adenylyltransferase, EC 2.7.7.53
   ATP + ADP => 4 H+_p+1 + phosphate + P(1),P(4)-bis(5'-adenosyl) tetraphosphate  (cytoplasm)
   Genes: YALI1_F37916g

62. ATP adenylyltransferase, EC 2.7.7.53
   GTP + GDP => 4 H+_p+1 + phosphate + P(1),P(4)-bis(5'-guanosyl) tetraphosphate  (cytoplasm)
   Genes: YALI1_F37916g

63. NAD nucleosidase nuclear, EC 3.2.2.5
   H2O + NAD => 2 H+_p+1 + ADP-ribose + nicotinamide  (nucleus)
   Genes: YALI1_D26320g or YALI1_D02416g or YALI1_F15334g

64. nucleoside diphosphatase, EC 3.6.1.5
   H2O + ADP => phosphate + AMP  (cytoplasm)
   Genes: YALI1_C27061g

65. nucleoside diphosphatase, EC 3.6.1.5, 3.6.1.42, 3.6.1.6
   H2O + GDP => phosphate + GMP  (cytoplasm)
   Genes: YALI1_C27061g or YALI1_A01198g

66. nucleoside diphosphate kinase, EC 2.7.4.6
   ATP + GDP <=> ADP + GTP  (cytoplasm)
   Genes: YALI1_F12874g

67. nucleoside triphosphatase, EC 3.6.1.5
   H2O + GTP => phosphate + GDP  (cytoplasm)
   Genes: YALI1_C27061g

68. purine-nucleoside phosphorylase (adenosine), EC 2.4.2.1
   phosphate + adenosine <=> adenine + alpha-D-ribose 1-phosphate  (mitochondria)
   Genes: YALI1_F37714g

69. guanosine phosphorylase, EC 2.4.2.1
   phosphate + guanosine <=> alpha-D-ribose 1-phosphate + guanine  (mitochondria)
   Genes: YALI1_F37714g

70. ribonucleoside-triphosphate reductase (ATP), EC 1.17.4.2
   ATP + TRX1 => H2O + dATP + TRX1-disulphide  (cytoplasm)
   Genes: YALI1_F02309g

71. ribonucleoside-triphosphate reductase (GTP), EC 1.17.4.2
   GTP + TRX1 => H2O + TRX1-disulphide + dGTP  (cytoplasm)
   Genes: YALI1_F02309g

72. nucleoside diphosphate kinase, EC 2.7.4.6
   ATP + dGDP <=> ADP + dGTP  (cytoplasm)
   Genes: YALI1_F12874g

73. 2'-Deoxyguanosine 5'-triphosphate diphosphohydrolase, EC 3.6.1.19, 3.6.1.66
   H2O + dGTP => diphosphate + dGMP  (cytoplasm)
   Genes: COBRAProtein966

74. deoxyguanylate kinase (dGMP:ATP), EC 2.7.4.8
   ATP + dGMP <=> ADP + dGDP  (cytoplasm)
   Genes: YALI1_C23511g

75. 5'-nucleotidase (dGMP), EC 3.1.3.5, 3.1.3.2, 3.1.3.31, 3.1.3.89
   H2O + dGMP => phosphate + 2'-deoxyguanosine  (cytoplasm)
   Genes: COBRAProtein871 or YALI1_C27229g

76. ribonucleotide reductase, EC 1.17.4.1
   ADP + TRX1 => H2O + dADP + TRX1-disulphide  (cytoplasm)
   Genes: YALI1_D04261g or YALI1_F39330g or YALI1_B05072g

77. ribonucleotide reductase, EC 1.17.4.1
   GDP + TRX1 => H2O + dGDP + TRX1-disulphide  (cytoplasm)
   Genes: YALI1_D04261g or YALI1_F39330g or YALI1_B05072g

78. 5'-nucleotidase (AMP), EC 3.1.3.5, 3.1.3.-, 3.1.3.1, 3.1.3.2
   H2O + AMP => phosphate + adenosine  (cytoplasm)
   Genes: COBRAProtein871 or YALI1_C27229g

79. adenosine kinase, EC 2.7.1.20
   ATP + adenosine => AMP + ADP  (cytoplasm)
   Genes: YALI1_F30754g

80. GTP diphosphohydrolase (diphosphate-forming);, EC 3.6.1.19, 3.6.1.66
   H2O + GTP => GMP + diphosphate  (cytoplasm)
   Genes: COBRAProtein966

81. GTP diphosphate-lyase (cyclizing; 3',5'-cyclic-GMP-forming), EC 4.6.1.1
   GTP => 3',5'-cyclic GMP + diphosphate  (cytoplasm)
   Genes: YALI1_B24424g

82. 3',5'-cyclic-nucleotide phosphodiesterase, EC 3.1.4.17, 3.1.4.35
   H2O + 3',5'-cyclic GMP => GMP  (cytoplasm)
   Genes: COBRAProtein38

83. nucleoside diphosphatase, EC 3.6.1.5
   H2O + IDP => phosphate + IMP  (cytoplasm)
   Genes: YALI1_C27061g

84. nucleoside diphosphate kinase, EC 2.7.4.6
   ATP + IDP <=> ADP + ITP  (cytoplasm)
   Genes: YALI1_F12874g

85. nucleoside triphosphatase, EC 3.6.1.5
   H2O + ITP => phosphate + IDP  (cytoplasm)
   Genes: YALI1_C27061g

86. Inosine 5'-triphosphate pyrophosphohydrolase, EC 3.6.1.19, 3.6.1.66
   H2O + ITP => IMP + diphosphate  (cytoplasm)
   Genes: COBRAProtein966

Genes: YALI1_E38561g, COBRAProtein38, COBRAProtein58, YALI1_F37559g, COBRAProtein102, YALI1_F30754g, COBRAProtein104, YALI1_E25585g, COBRAProtein108, YALI1_C07360g, YALI1_B24424g, COBRAProtein112, YALI1_B29895g, YALI1_F33951g, YALI1_B22614g, COBRAProtein115, YALI1_D22906g, YALI1_F30479g, COBRAProtein172, YALI1_F37916g, YALI1_C23511g, YALI1_D03865g, COBRAProtein396, YALI1_F05220g, COBRAProtein408, YALI1_E19958g, YALI1_D27148g, YALI1_D32209g, YALI1_D26320g, YALI1_D02416g, YALI1_F15334g, YALI1_C27061g, YALI1_A01198g, YALI1_F12874g, COBRAProtein556, YALI1_E02832g, YALI1_E02616g, COBRAProtein574, YALI1_B30090g, YALI1_B20153g, YALI1_B01428g, COBRAProtein579, YALI1_F32363g, YALI1_F37714g, YALI1_F02309g, YALI1_D04261g, YALI1_F39330g, YALI1_B05072g, YALI1_F09856g, COBRAProtein871, YALI1_C27229g, YALI1_F12969g, YALI1_F33579g, COBRAProtein966, COBRAProtein973, YALI1_F12895g, YALI1_F29836g, COBRAProtein976

Subsystem: Purine metabolism